One subsystem of 1395125.3 (emmamglass/ProbioticsAndWomensHealth), a genome-scale metabolic model of Segatella salivae F0493: 10 reactions and 15 genes.
The model file names no subsystems; reactions are grouped by the subsystem or pathway that their identifiers have in BiGG, VMH, KEGG or MetaCyc, so a group may be only a fragment of its pathway.
The model names genes by KEGG entries, such as ful:C4N20_04100. These are probably homologs, not this organism's own genes.

reaction | equation | compartment | EC | gene rule | PMID
Mannose-1-Phosphate Guanylyltransferase | GTP + D-Mannose1-phosphate => GDP-mannose + PPi | cytosol | 2.7.7.13 | ful:C4N20_04100 or poc:NCTC13071_01345 or adh:CK627_11290 or ppn:Palpr_3049 or poc:NCTC13071_00758 | -
GDP-D-mannose 4,6-dehydratase | GDP-mannose => H2O + GDP-4-dehydro-D-rhamnose | cytosol | 4.2.1.47 | poc:NCTC13071_01344 | -
GDP-L-fucose synthase | GDP-4-dehydro-D-rhamnose + NADPH + H+ <=> GDP-L-fucose + NADP | cytosol | 1.1.1.271 | poc:NCTC13071_01283 | -
D-Mannose 6-phosphate 1,6-phosphomutase | D-Mannose1-phosphate <=> D-mannose-6-phosphate | cytosol | 5.4.2.8 | poc:NCTC13071_02075 | -
D-mannose-6-phosphate aldose-ketose-isomerase | D-mannose-6-phosphate <=> 6-O-phosphonato-beta-D-fructofuranose | cytosol | 5.3.1.8 | poc:NCTC13071_01282 or adh:CK627_11290 | -
ATP:D-fructose 6-phosphotransferase | D-Fructose + ATP <=> 6-O-phosphonato-beta-D-fructofuranose + ADP + H+ | cytosol | 2.7.1.1, 2.7.1.4 | poc:NCTC13071_00537 or poc:NCTC13071_00432 | -
Diphosphate:Beta-D-Fructose-6-Phosphate 1-Phosphotransferase | PPi + 6-O-phosphonato-beta-D-fructofuranose <=> Phosphate + H+ + 1,6-di-O-phosphonato-beta-D-fructofuranose | cytosol | 2.7.1.90 | poc:NCTC13071_01538 | -
D-Fructose 1-phosphate D-glyceraldehyde-3-phosphate-lyase | D-fructose-1-phosphate <=> D-Glyceraldehyde + Glycerone-phosphate | cytosol | 4.1.2.13 | poc:NCTC13071_02388 | -
D-Allose-6-Phosphate Aldose-Ketose-Isomerase | D-Allose 6-phosphate <=> Allulose 6-phosphate | cytosol | 5.3.1.- | poc:NCTC13071_01635 | -
beta-D-Fructan fructohydrolase | Levan + H2O <=> D-Fructose | cytosol | 3.2.1.80 | poc:NCTC13071_00535 | -

Subsystem: Fructose and mannose metabolism